Escherichia coli str. K-12 substr. MG1655 merged with RP_model_1_1 (brsynth/rptools): metacyc:putrescine degradation II
Organism: Escherichia coli K-12
3 reactions and 3 genes.
The model file names no subsystems; reactions are grouped by the subsystem or pathway that their identifiers have in BiGG, VMH, KEGG or MetaCyc, so a group may be only a fragment of its pathway.

1. R942F7132, EC 3.5.1.94
   4-(gamma-L-glutamylamino)butanoate + H2O => 4-aminobutanoate + L-glutamate  (cytoplasm)
   Genes: PUUD_ECOLI

2. R136A85E1, EC 6.3.1.11
   putrescine + ATP + L-glutamate => H(+) + gamma-L-glutamylputrescine + ADP + phosphate  (cytoplasm)
   Genes: PUUA_ECOLI

3. R7F8EFEF6, EC 1.4.3.-
   gamma-L-glutamylputrescine + H2O + O2 => gamma-glutamyl-gamma-aminobutyraldehyde + NH4(+) + H2O2  (cytoplasm)
   Genes: PUUB_ECOLI